A KEGG organism pathway
Organism: Prochlorococcus marinus MIT 9211 (Prokaryotes > Bacteria > Cyanobacteriota > Prochlorococcus)
The steps and any description are KEGG's general ones. This genome's genes are matched to them by orthology.

Reactions
  UDP-glucose <=> UDP-glucuronate. UDP-glucose + H2O + 2 NAD+ <=> UDP-glucuronate + 2 NADH + 2 H+ (R00286, EC 1.1.1.22). Catalysed by UDPglucose 6-dehydrogenase: ugd (P9211_03421).
  D-Ribulose 5-phosphate <=> D-Xylulose 5-phosphate (R01529, EC 5.1.3.1). Catalysed by ribulose-phosphate 3-epimerase: rpe (P9211_09961).
  D-Ribulose <=> D-Ribulose 5-phosphate. ATP + D-Ribulose <=> ADP + D-Ribulose 5-phosphate (R01526, EC 2.7.1.47). Catalysed by D-ribulokinase: xylB (P9211_03441).

This pathway is Pentose and glucuronate interconversions - Prochlorococcus marinus MIT 9211.
KEGG pathway pmj00040
Class: Metabolism > Carbohydrate metabolism
